Aminoacyl-tRNA biosynthesis in an organism or community that the file does not name
Subsystem of complete metabolite info (LewisLabUCSD/celegans_reconciliation), a genome-scale metabolic model of an organism or community that the file does not name. It holds 41 reactions and 36 genes.

- ATP [cytosol] + L-Tyrosine [extracellular space] + tRNA(Tyr) [mitochondrion] => AMP [nucleus] + Diphosphate [cytosol] + L-Tyrosyl-tRNA(Tyr) [extracellular space]. L-Tyrosine:tRNA(Tyr) ligase (AMP-forming), encoded by Y105E8A.19.
- ATP [extracellular space] + L-Tyrosine [cytosol] + tRNA(Tyr) [cytosol] => Diphosphate [cytosol] + AMP [extracellular space] + L-Tyrosyl-tRNA(Tyr) [mitochondrion]. L-Tyrosine:tRNA(Tyr) ligase (AMP-forming), encoded by yars-1.
- ATP [cytosol] + (R)-Mevalonate [cytosol] + tRNA(Met) [mitochondrion] => AMP [nucleus] + Diphosphate [cytosol] + L-Methionyl-tRNA (Met) [cytosol]. L-Methionine:tRNAMet ligase (AMP-forming), encoded by mars-1 or Y105E8A.20.
- ATP [extracellular space] + L-Methionine [mitochondrion] + tRNA(Met) [cytosol] => Diphosphate [cytosol] + AMP [extracellular space] + L-Methionyl-tRNA (Met) [mitochondrion]. L-Methionine:tRNAMet ligase (AMP-forming), encoded by Y105E8A.20.
- ATP [cytosol] + L-Serine [nucleus] + tRNA(Ser) [cytosol] => AMP [nucleus] + Diphosphate [cytosol] + L-Seryl-tRNA(Ser) [extracellular space]. L-Serine:tRNA(Ser) ligase (AMP-forming), encoded by sars-1.
- ATP [extracellular space] + L-Serine [nucleus] + tRNA(Ser) [mitochondrion] => Diphosphate [cytosol] + AMP [extracellular space] + L-sulfolactate [mitochondrion]. L-Serine:tRNA(Ser) ligase (AMP-forming), encoded by sars-2.
- ATP [cytosol] + L-Serine [nucleus] + tRNA(Sec) [mitochondrion] => AMP [nucleus] + Diphosphate [cytosol] + L-Seryl-tRNA(Sec) [nucleus]. L-serine:tRNASec ligase (AMP-forming), encoded by sars-1.
- ATP [cytosol] + L-Aspartate [extracellular space] + tRNA(Asp) [mitochondrion] => AMP [nucleus] + Diphosphate [cytosol] + L-Aspartyl-tRNA(Asp) [mitochondrion]. L-Aspartate:tRNA(Asp) ligase (AMP-forming), encoded by dars-1.
- ATP [extracellular space] + L-Aspartate [extracellular space] + tRNA(Asp) [cytosol] => Diphosphate [cytosol] + AMP [extracellular space] + L-Aspartyl-tRNA(Asp) [cytosol]. L-Aspartate:tRNA(Asp) ligase (AMP-forming), encoded by dars-2.
- ATP [cytosol] + Glycine [mitochondrion] + tRNA(Gly) [mitochondrion] => AMP [nucleus] + Diphosphate [cytosol] + Glycyl-tRNA(Gly) [cytosol]. glycine:tRNA(Gly) ligase (AMP-forming), encoded by gars-1.
- ATP [extracellular space] + Glycine [cytosol] + tRNA(Gly) [cytosol] => Diphosphate [cytosol] + AMP [extracellular space] + Glycyl-tRNA(Gly) [extracellular space]. glycine:tRNA(Gly) ligase (AMP-forming), encoded by gars-1.
- ATP [cytosol] + L-Proline [nucleus] + tRNA(Pro) [mitochondrion] => AMP [nucleus] + Diphosphate [cytosol] + L-Prolyl-tRNA(Pro) [cytosol]. L-proline:tRNA(Pro) ligase (AMP-forming), encoded by pars-1.
- ATP [extracellular space] + L-Proline [nucleus] + tRNA(Pro) [cytosol] => Diphosphate [cytosol] + AMP [extracellular space] + L-Prolyl-tRNA(Pro) [cytosol]. L-proline:tRNA(Pro) ligase (AMP-forming), encoded by pars-2.
- ATP [cytosol] + L-Cysteine [extracellular space] + tRNA(Cys) [mitochondrion] => AMP [nucleus] + Diphosphate [cytosol] + L-Cysteinyl-tRNA(Cys) [cytosol]. L-Cysteine:tRNA(Cys) ligase (AMP-forming), encoded by cars-1.
- ATP [extracellular space] + L-Cysteine [cytosol] + tRNA(Cys) [cytosol] => Diphosphate [cytosol] + AMP [extracellular space] + L-Cysteinyl-tRNA(Cys) [cytosol]. L-Cysteine:tRNA(Cys) ligase (AMP-forming), encoded by cars-1.
- ATP [cytosol] + L-Glutamine [cytosol] + tRNA(Gln) [mitochondrion] => AMP [nucleus] + Diphosphate [cytosol] + L-Glutaminyl-tRNA(Gln) [mitochondrion]. L-Glutamine:tRNA(Gln) ligase (AMP-forming), encoded by qars-1.
- ATP [cytosol] + L-Asparagine [nucleus] + tRNA(Asn) [cytosol] => AMP [nucleus] + Diphosphate [cytosol] + L-Asparaginyl-tRNA(Asn) [mitochondrion]. L-Asparagine:tRNA(Asn) ligase (AMP-forming), encoded by nars-1.
- ATP [extracellular space] + L-Asparagine [extracellular space] + tRNA(Asn) [cytosol] => Diphosphate [cytosol] + AMP [extracellular space] + L-Asparaginyl-tRNA(Asn) [cytosol]. L-Asparagine:tRNA(Asn) ligase (AMP-forming), encoded by nars-2.
- ATP [cytosol] + L-Arginine [mitochondrion] + tRNA(Arg) [nucleus] => AMP [nucleus] + Diphosphate [cytosol] + L-Arginyl-tRNA(Arg) [cytosol]. L-Arginine:tRNA(Arg) ligase (AMP-forming), encoded by rars-1.
- ATP [extracellular space] + L-Arginine [cytosol] + tRNA(Arg) [cytosol] => Diphosphate [cytosol] + AMP [extracellular space] + L-Arginyl-tRNA(Arg) [cytosol]. L-Arginine:tRNA(Arg) ligase (AMP-forming), encoded by rars-2.
- ATP [cytosol] + L-Tryptophan [cytosol] + tRNA(Trp) [cytosol] => AMP [nucleus] + Diphosphate [cytosol] + Testosterone [mitochondrion]. L-Tryptophan -tRNA(Trp) ligase (AMP-forming), encoded by wars-1.
- ATP [extracellular space] + tRNA(Trp) [cytosol] + L-Tryptophan [extracellular space] => Diphosphate [cytosol] + AMP [extracellular space] + L-Tryptophanyl-tRNA(Trp) [nucleus]. L-Tryptophan -tRNA(Trp) ligase (AMP-forming), encoded by prx-10.
- ATP [cytosol] + L-Phenylalanine [extracellular space] + tRNA(Phe) [mitochondrion] => AMP [nucleus] + Diphosphate [cytosol] + L-Phenylalanyl-tRNA(Phe) [nucleus]. L-Phenylalanine:tRNA(Ala) ligase (AMP-forming), encoded by fars-1 and fars-3.
- ATP [extracellular space] + L-Phenylalanine [cytosol] + tRNA(Phe) [cytosol] => Diphosphate [cytosol] + AMP [extracellular space] + Protoheme [cytosol]. L-Phenylalanine:tRNA(Ala) ligase (AMP-forming), encoded by fars-2.
- ATP [cytosol] + L-Histidine [cytosol] + tRNA(His) [mitochondrion] => AMP [nucleus] + Diphosphate [cytosol] + L-Histidyl-tRNA(His) [cytosol]. L-Histidine:tRNA(His) ligase (AMP-forming), encoded by hars-1.
- ATP [extracellular space] + L-Histidine [nucleus] + tRNA(His) [cytosol] => Diphosphate [cytosol] + AMP [extracellular space] + L-Histidyl-tRNA(His) [mitochondrion]. L-Histidine:tRNA(His) ligase (AMP-forming), encoded by hars-1.
- ATP [cytosol] + L-Threonine [extracellular space] + tRNA(Thr) [cytosol] => AMP [nucleus] + Diphosphate [cytosol] + L-Threonyl-tRNA(Thr) [mitochondrion]. L-Threonine:tRNA(Thr) ligase (AMP-forming), encoded by tars-1.
- ATP [extracellular space] + Thymine [cytosol] + tRNA(Thr) [mitochondrion] => Diphosphate [cytosol] + AMP [extracellular space] + L-Threonyl-tRNA(Thr) [nucleus]. L-Threonine:tRNA(Thr) ligase (AMP-forming), encoded by tars-1.
- ATP [cytosol] + L-Leucine [mitochondrion] + tRNA(Leu) [mitochondrion] => AMP [nucleus] + Diphosphate [cytosol] + L-Leucyl-tRNA(Leu) [cytosol]. L-Leucine:tRNA(Leu) ligase (AMP-forming), encoded by lars-1.
- ATP [extracellular space] + L-Leucine [cytosol] + tRNA(Leu) [cytosol] => Diphosphate [cytosol] + AMP [extracellular space] + L-Leucyl-tRNA(Leu) [mitochondrion]. L-Leucine:tRNA(Leu) ligase (AMP-forming), encoded by lars-2.
- ATP [cytosol] + L-Isoleucine [mitochondrion] + tRNA(Ile) [mitochondrion] => AMP [nucleus] + Diphosphate [cytosol] + L-Isoleucyl-tRNA(Ile) [extracellular space]. L-Isoleucine:tRNA(Ile) ligase (AMP-forming), encoded by iars-1.
- ATP [extracellular space] + L-Isoleucine [cytosol] + tRNA(Ile) [cytosol] => Diphosphate [cytosol] + AMP [extracellular space] + L-Isoleucyl-tRNA(Ile) [nucleus]. L-Isoleucine:tRNA(Ile) ligase (AMP-forming), encoded by iars-2.
- ATP [cytosol] + L-Lysine [cytosol] + tRNA(Lys) [mitochondrion] => AMP [nucleus] + Diphosphate [cytosol] + L-Lysine-tRNA (Lys) [cytosol]. L-Lysine:tRNALys ligase (AMP-forming), encoded by kars-1.
- ATP [extracellular space] + L-Lysine [extracellular space] + tRNA(Lys) [cytosol] => Diphosphate [cytosol] + AMP [extracellular space] + L-Lysine-tRNA (Lys) [cytosol]. L-Lysine:tRNALys ligase (AMP-forming), encoded by kars-1.
- ATP [cytosol] + L-Alanine [extracellular space] + tRNA(Ala) [extracellular space] => AMP [nucleus] + Diphosphate [cytosol] + L-Alanyl-tRNA(Ala) [extracellular space]. L-Alanine:tRNA(Ala) ligase (AMP-forming), encoded by aars-2.
- ATP [extracellular space] + L-Alanine [extracellular space] + tRNA(Ala) [mitochondrion] => Diphosphate [cytosol] + AMP [extracellular space] + L-Alanyl-tRNA(Ala) [cytosol]. L-Alanine:tRNA(Ala) ligase (AMP-forming), encoded by aars-1.
- ATP [cytosol] + tRNA(Val) [mitochondrion] + L-Valine [mitochondrion] => AMP [nucleus] + Diphosphate [cytosol] + L-Valyl-tRNA(Val) [extracellular space]. L-Valine:tRNAVal ligase (AMP-forming), encoded by vars-2.
- ATP [extracellular space] + L-Valine [cytosol] + tRNA(Val) [cytosol] => Diphosphate [cytosol] + AMP [extracellular space] + Xanthurenic acid [mitochondrion]. L-Valine:tRNAVal ligase (AMP-forming), encoded by vars-1.
- ATP [cytosol] + Selenocysteine [nucleus] + tRNA(Sec) [mitochondrion] => AMP [nucleus] + Diphosphate [cytosol] + L-Selenocysteinyl-tRNA(Sec) [extracellular space]. Selenocysteine:tRNASec ligase (AMP-forming), encoded by sars-1.
- ATP [extracellular space] + L-Glutamate [extracellular space] + tRNA(Gln) [cytosol] => Diphosphate [cytosol] + AMP [extracellular space] + L-Glutamyl-tRNA(Gln) [cytosol]. L-Glutamate:tRNA(Gln) ligase, encoded by unknown gene.
- H2O [extracellular space] + ATP [extracellular space] + L-Glutamyl-tRNA(Gln) [cytosol] + L-Glutamine [extracellular space] <=> H+ [cytosol] + ADP [extracellular space] + Phosphate [mitochondrion] + L-Glutamate [extracellular space] + L-Glutaminyl-tRNA(Gln) [nucleus]. Glu-tRNA(Gln):L-glutamine amido-ligase, encoded by C39B5.6 and Y66D12A.7 and Y41D4A.6.

Genes: Y105E8A.19, yars-1, mars-1, Y105E8A.20, sars-1, sars-2, dars-1, dars-2, gars-1, pars-1, pars-2, cars-1, qars-1, C39B5.6, Y66D12A.7, Y41D4A.6, nars-1, nars-2, rars-1, rars-2, wars-1, prx-10, fars-1, fars-3, fars-2, hars-1, tars-1, lars-1, lars-2, iars-1, iars-2, kars-1, aars-2, aars-1, vars-2, vars-1